# Oxidative phosphorylation - Shigella flexneri 301 (serotype 2a)
KEGG pathway sfl00190
Organism: Shigella flexneri 301 (serotype 2a) (Prokaryotes > Bacteria > Enterobacteria > Shigella)
Genes are placed on KEGG's reference pathway by orthology. The organism may not use every step.
Class: Metabolism > Energy metabolism

Reactions:
Succinate + Quinone => Fumarate + Hydroquinone. Quinone + Succinate <=> Hydroquinone + Fumarate (R02164, EC 1.3.5.1). Catalysed by succinate dehydrogenase flavoprotein subunit: sdhA (SF0574); succinate dehydrogenase iron-sulfur subunit: sdhB (SF0573); succinate dehydrogenase cytochrome b subunit: sdhC (SF0576); succinate dehydrogenase membrane anchor subunit: sdhD (SF0575); succinate dehydrogenase flavoprotein subunit: frdA (SF4312); succinate dehydrogenase iron-sulfur subunit: frdB (SF4311); succinate dehydrogenase subunit C: frdC (SF4310); succinate dehydrogenase subunit D: frdD (SF4309).
Ubiquinone + NADH + H+ => Ubiquinol + NAD+. Ubiquinone + NADH + H+ + 4 H+ <=> Ubiquinol + NAD+ + 4 H+ (R11945, EC 7.1.1.2). Catalysed by NADH-quinone oxidoreductase subunit A: nuoA (SF2364); NADH-quinone oxidoreductase subunit B: nuoB (SF2363); NADH-quinone oxidoreductase subunit E: nuoE (SF2361); NADH-quinone oxidoreductase subunit F: nuoF (SF2360); NADH-quinone oxidoreductase subunit G: nuoG (SF2359); NADH-quinone oxidoreductase subunit H: nuoH (SF2358); NADH-quinone oxidoreductase subunit I: nuoI (SF2357); NADH-quinone oxidoreductase subunit J: nuoJ (SF2356); NADH-quinone oxidoreductase subunit K: nuoK (SF2355); NADH-quinone oxidoreductase subunit L: nuoL (SF2354); NADH-quinone oxidoreductase subunit M: nuoM (SF2353); NADH-quinone oxidoreductase subunit N: nuoN (SF2352); NADH-quinone oxidoreductase subunit C/D: nuoC (SF2362).

Other genes on the map:
ndh (SF1113): respiratory NADH dehydrogenase [K03885; EC 1.6.5.9]
cyoE (SF0369): protoheme IX farnesyltransferase [K02257; EC 2.5.1.141]
cyoD (SF0370): cytochrome o ubiquinol oxidase subunit IV [K02300]
cyoC (SF0371): cytochrome o ubiquinol oxidase subunit III [K02299]
cydA (SF0564): cytochrome d terminal oxidase subunit 1 [K00425; EC 7.1.1.7]
appC (SF0980): cytochrome bd-II oxidase subunit 1 [K00425; EC 7.1.1.7]
cydB (SF0563): cytochrome d ubiquinol oxidase subunit 2 [K00426; EC 7.1.1.7]
appB (SF0981): cytochrome bd-II oxidase subunit 2 [K00426; EC 7.1.1.7]
atpA (SF3814): ATP synthase F0F1 subunit alpha [K02111; EC 7.1.2.2, 7.2.2.1]
atpD (SF3812): ATP synthase F0F1 subunit beta [K02112; EC 7.1.2.2, 7.2.2.1]
atpG (SF3813): ATP synthase F0F1 subunit gamma [K02115]
atpH (SF3815): ATP synthase F0F1 subunit delta [K02113]
atpC (SF3811): ATP synthase F0F1 subunit epsilon [K02114]
atpB (SF3818): ATP synthase F0F1 subunit A [K02108]
atpF (SF3816): ATP synthase F0F1 subunit B [K02109]
atpE (SF3817): ATP synthase F0F1 subunit C [K02110]
ppa (SF4264): inorganic pyrophosphatase [K01507; EC 3.6.1.1]
ppk (SF2545): polyphosphate kinase [K00937; EC 2.7.4.1]

Modules complete in this genome:
Fumarate reductase, prokaryotes (M00150)
NADH:quinone oxidoreductase, prokaryotes (M00144)
Succinate dehydrogenase, prokaryotes (M00149)
F-type ATPase, prokaryotes and chloroplasts (M00157)
